Carotenoid biosynthesis in Leptospirillum ferriphilum (strain ML-04)
Subsystem of Path2Models BMID000000142241, a genome-scale metabolic model of Leptospirillum ferriphilum (strain ML-04). It holds 3 reactions and 1 gene.
The model assigns no subsystems; reactions are grouped by the KEGG pathway of their KEGG reaction, so a group may be only a fragment of its pathway. Arrows are two-way because the pipeline did not curate directions.

1. Geranylgeranyl-diphosphate:geranylgeranyl-diphosphate geranylgeranyltransferase (MNXR57020_i), EC 2.5.1.32, 2.5.1.99
   2 Geranylgeranyl diphosphate ⇌ diphosphate(3-) + (1R,2R,3R)-prephytoene diphosphate  (intracellular)
   Genes: LFML04_2160

2. prephytoene diphosphate:geranylgeranyl-diphosphate geranylgeranyltransferase (MNXR15602_i), EC 2.5.1.32
   diphosphate(3-) + 15-cis-phytoene ⇌ (1R,2R,3R)-prephytoene diphosphate  (intracellular)
   Genes: LFML04_2160

3. prephytoene diphosphate:geranylgeranyl-diphosphate geranylgeranyltransferase (MNXR8603_i), EC 2.5.1.32, 2.5.1.99
   diphosphate(3-) + all-trans-phytoene ⇌ (1R,2R,3R)-prephytoene diphosphate  (intracellular)
   Genes: LFML04_2160